SRR9205943.asm1 (Gibbons-Lab/2021_microbiome_course_data): Membrane Lipid Metabolism
Organism: an organism or community that the file does not name
36 reactions and 15 genes.
The model file names no subsystems; reactions are grouped by the subsystem or pathway that their identifiers have in BiGG, VMH, KEGG or MetaCyc, so a group may be only a fragment of its pathway.

- Acetyl-CoA + Tetradecanoyl-CoA (n-C14:0CoA) <-> 3-Oxohexadecanoyl-CoA + CoA in the cytosol. Acetyl-CoA C-acyltransferase (tetradecanoyl-CoA) (r) (EC 2.3.1.155, 2.3.1.16, 2.3.1.9), no gene assigned.
- Acetyl-CoA + ATP + Bicarbonate -> ADP + H+ + Malonyl CoA + Phosphate in the cytosol. Acetyl-CoA carboxylase (EC 6.4.1.2), encoded by k141_220_11 or k141_292_6 or k141_292_7 or k141_687_10 or k141_687_9 or (k141_292_5 and k141_687_9) or (k141_292_6 and k141_687_10) or (k141_570_7 and k141_687_9) or (k141_687_10 and k141_687_9) or (k141_687_11 and k141_687_9) or (k141_570_7 and k141_687_11 and k141_687_9).
- Acyl carrier protein + Malonyl CoA <-> CoA + Malonyl-[acyl-carrier protein] in the cytosol. Malonyl-CoA-ACP transacylase (EC 2.3.1.-, 2.3.1.0, 2.3.1.39, 2.3.1.85, 2.3.1.86), encoded by k141_86_4 or (k141_619_31 and k141_86_4).
- FAD + Hexanoyl-CoA (n-C6:0CoA) <-> FADH2 + Trans-Hex-2-enoyl-CoA in the cytosol. Acyl-CoA dehydrogenase (hexanoyl-CoA) (EC 1.3.99.3), encoded by k141_308_4.
- (S)-3-Hydroxyhexanoyl-CoA <-> H2O + Trans-Hex-2-enoyl-CoA in the cytosol. 3-hydroxyacyl-CoA dehydratase (3-hydroxyhexanoyl-CoA) (EC 4.2.1.17, 4.2.1.74), encoded by k141_737_9.
- FAD + Octanoyl-CoA (n-C8:0CoA) <-> FADH2 + Trans-Oct-2-enoyl-CoA in the cytosol. Acyl-CoA dehydrogenase (octanoyl-CoA) (EC 1.3.3.6, 1.3.8.7, 1.3.8.8, 1.3.99.-, 1.3.99.3), encoded by k141_308_4.
- (S)-3-Hydroxyoctanoyl-CoA <-> H2O + Trans-Oct-2-enoyl-CoA in the cytosol. 3-hydroxyacyl-CoA dehydratase (3-hydroxyoctanoyl-CoA) (EC 4.2.1.17, 4.2.1.74), encoded by k141_737_9.
- Decanoyl-CoA (n-C10:0CoA) + FAD <-> Trans-Dec-2-enoyl-CoA + FADH2 in the cytosol. Acyl-CoA dehydrogenase (decanoyl-CoA) (EC 1.3.99.3), encoded by k141_308_4.
- (S)-3-Hydroxydecanoyl-CoA <-> Trans-Dec-2-enoyl-CoA + H2O in the cytosol. 3-hydroxyacyl-CoA dehydratase (3-hydroxydecanoyl-CoA) (EC 4.2.1.17, 4.2.1.74), encoded by k141_737_9.
- Dodecanoyl-CoA (n-C12:0CoA) + FAD <-> Trans-Dodec-2-enoyl-CoA + FADH2 in the cytosol. Acyl-CoA dehydrogenase (dodecanoyl-CoA) (EC 1.3.3.6, 1.3.8.7, 1.3.8.8, 1.3.99.-, 1.3.99.3), encoded by k141_308_4.
- (S)-3-Hydroxydodecanoyl-CoA <-> Trans-Dodec-2-enoyl-CoA + H2O in the cytosol. 3-hydroxyacyl-CoA dehydratase (3-hydroxydodecanoyl-CoA) (EC 4.2.1.17, 4.2.1.74), encoded by k141_737_9.
- FAD + Tetradecanoyl-CoA (n-C14:0CoA) <-> FADH2 + Trans-Tetradec-2-enoyl-CoA in the cytosol. Acyl-CoA dehydrogenase (tetradecanoyl-CoA) (EC 1.3.3.6, 1.3.8.7, 1.3.8.8, 1.3.8.9, 1.3.99.-, 1.3.99.3), encoded by k141_308_4.
- Tetradecenoyl-CoA (n-C14:1CoA) <-> Trans-Tetradec-2-enoyl-CoA in the cytosol. 3-cis-2-trans-enoyl-CoA isomerase (EC 5.3.3.8), encoded by k141_737_9.
- (S)-3-Hydroxytetradecanoyl-CoA <-> H2O + Trans-Tetradec-2-enoyl-CoA in the cytosol. 3-hydroxyacyl-CoA dehydratase (3-hydroxytetradecanoyl-CoA) (EC 4.2.1.17, 4.2.1.74), encoded by k141_737_9.
- FAD + Palmitoyl-CoA (n-C16:0CoA) <-> FADH2 + Trans-Hexadec-2-enoyl-CoA in the cytosol. Acyl-CoA dehydrogenase (hexadecanoyl-CoA) (EC 1.3.3.6, 1.3.8.7, 1.3.8.8, 1.3.8.9, 1.3.99.-, 1.3.99.3), encoded by k141_308_4.
- Hexadecenoyl-CoA (n-C16:1CoA) <-> Trans-Hexadec-2-enoyl-CoA in the cytosol. 3-cis-2-trans-enoyl-CoA isomerase (EC 5.3.3.8), encoded by k141_737_9.
- (S)-3-Hydroxyhexadecanoyl-CoA <-> H2O + Trans-Hexadec-2-enoyl-CoA in the cytosol. 3-hydroxyacyl-CoA dehydratase (3-hydroxyhexadecanoyl-CoA) (EC 4.2.1.17, 4.2.1.74), encoded by k141_737_9.
- FAD + Stearoyl-CoA (n-C18:0CoA) <-> FADH2 + Trans-Octadec-2-enoyl-CoA in the cytosol. Acyl-CoA dehydrogenase (octadecanoyl-CoA), encoded by k141_308_4.
- Octadecenoyl-CoA (n-C18:1CoA) <-> Trans-Octadec-2-enoyl-CoA in the cytosol. 3-cis-2-trans-enoyl-CoA isomerase (EC 5.3.3.8), encoded by k141_737_9.
- (S)-3-Hydroxyoctadecanoyl-CoA <-> H2O + Trans-Octadec-2-enoyl-CoA in the cytosol. 3-hydroxyacyl-CoA dehydratase (3-hydroxyoctadecanoyl-CoA) (EC 4.2.1.134, 4.2.1.17), encoded by k141_737_9.
- (S)-3-Hydroxybutanoyl-CoA <-> Crotonoyl-CoA + H2O in the cytosol. 3-hydroxyacyl-CoA dehydratase (3-hydroxybutanoyl-CoA) (EC 4.2.1.150, 4.2.1.17, 4.2.1.55), encoded by k141_737_9.
- Crotonoyl-CoA + FADH2 -> Butanoyl-CoA + FAD in the cytosol. Acyl-CoA dehydrogenase (butanoyl-CoA), encoded by k141_308_4 or k141_308_5 or k141_308_6.
- Acetyl-CoA + Butanoyl-CoA <-> 3-Oxohexanoyl-CoA + CoA in the cytosol. Acetyl-CoA C-acyltransferase (butanoyl-CoA) (r) (EC 2.3.1.16, 2.3.1.9), no gene assigned.
- Butanoyl-CoA + FAD -> Crotonoyl-CoA + FADH2 in the cytosol. Acyl-CoA dehydrogenase (butanoyl-CoA) (EC 1.3.3.6, 1.3.8.1, 1.3.8.7, 1.3.99.-, 1.3.99.3), encoded by k141_308_4.
- (S)-3-Hydroxybutanoyl-CoA + NAD+ -> Acetoacetyl-CoA + H+ + NADH in the cytosol. 3-hydroxyacyl-CoA dehydrogenase (acetoacetyl-CoA) (EC 1.1.1.35), encoded by k141_32_10.
- (S)-3-Hydroxyhexanoyl-CoA + NAD+ -> 3-Oxohexanoyl-CoA + H+ + NADH in the cytosol. 3-hydroxyacyl-CoA dehydrogenase (3-oxohexanoyl-CoA) (EC 1.1.1.211, 1.1.1.35), encoded by k141_32_10.
- (S)-3-Hydroxyoctanoyl-CoA + NAD+ -> 3-Oxooctanoyl-CoA + H+ + NADH in the cytosol. 3-hydroxyacyl-CoA dehydrogenase (3-oxooctanoyl-CoA) (EC 1.1.1.211, 1.1.1.35), encoded by k141_32_10.
- (S)-3-Hydroxydecanoyl-CoA + NAD+ -> 3-Oxodecanoyl-CoA + H+ + NADH in the cytosol. 3-hydroxyacyl-CoA dehydrogenase (3-oxodecanoyl-CoA) (EC 1.1.1.211, 1.1.1.35), encoded by k141_32_10.
- (S)-3-Hydroxydodecanoyl-CoA + NAD+ -> 3-Oxododecanoyl-CoA + H+ + NADH in the cytosol. 3-hydroxyacyl-CoA dehydrogenase (3-oxododecanoyl-CoA) (EC 1.1.1.211, 1.1.1.35), encoded by k141_32_10.
- (S)-3-Hydroxytetradecanoyl-CoA + NAD+ -> 3-Oxotetradecanoyl-CoA + H+ + NADH in the cytosol. 3-hydroxyacyl-CoA dehydrogenase (3-oxotetradecanoyl-CoA) (EC 1.1.1.211, 1.1.1.35), encoded by k141_32_10.
- (S)-3-Hydroxyhexadecanoyl-CoA + NAD+ -> 3-Oxohexadecanoyl-CoA + H+ + NADH in the cytosol. 3-hydroxyacyl-CoA dehydrogenase (3-oxohexadecanoyl-CoA) (EC 1.1.1.211, 1.1.1.35), encoded by k141_32_10.
- Acetyl-CoA + Propanoyl-CoA <-> 3-Ocopentanoyl-CoA + CoA in the cytosol. Acetyl-CoA C-acyltransferase (3-oxovaleryl-CoA), no gene assigned.
- 3-Ocopentanoyl-CoA + H+ + NADH <-> 3-Hydroxypentoyl-CoA + NAD+ in the cytosol. 3-hydroxyacyl-CoA dehydrogenase (3-hydroxyacyl-CoA dehydrogenase (3-oxovaleryl-CoA)), encoded by k141_32_10.
- 3-Hydroxypentoyl-CoA <-> H2O + Pent-2-enoyl-CoA in the cytosol. 3-hydroxyacyl-CoA dehydratase (3-hydroxypentanoyl-CoA), encoded by k141_737_9.
- 3-Oxooctadecanoyl-CoA + H+ + NADH <-> (S)-3-Hydroxyoctadecanoyl-CoA + NAD+ in the cytosol. 3-hydroxyacyl-CoA dehydrogenase (3-oxooctadecanoyl-CoA), peroxisomal (EC 1.1.1.35), no gene assigned.
- (S)-3-Hydroxyoctadecanoyl-CoA + NAD+ -> 3-Oxooctadecanoyl-CoA + H+ + NADH in the cytosol. 3-hydroxyacyl-CoA dehydrogenase (3-oxooctadecanoyl-CoA) (EC 1.1.1.35), encoded by k141_737_9.

Genes: k141_220_11, k141_292_6, k141_292_7, k141_687_10, k141_687_9, k141_292_5, k141_570_7, k141_687_11, k141_308_4, k141_308_5, k141_308_6, k141_737_9, k141_32_10, k141_86_4, k141_619_31